A KEGG organism pathway
Organism: Stenotrophomonas sp. MYb57 (Prokaryotes > Bacteria > other Gammaproteobacteria > Stenotrophomonas)
Derived from the reference map by orthology, which does not show that the pathway is active here.

Genes:
CLM74_15790: ribonuclease III [K03685; EC 3.1.26.3]
CLM74_13215: oligoribonuclease [K13288; EC 3.1.-.-]
CLM74_17820: serine protein kinase RIO [K07178; EC 2.7.11.1]

The pathway described above: Ribosome biogenesis in eukaryotes - Stenotrophomonas sp. MYb57
KEGG pathway stem03008
Class: Genetic Information Processing > Translation
